Ubiquinone and other terpenoid-quinone biosynthesis in Haemophilus parainfluenzae ATCC 33392
Subsystem of 888828.3 (emmamglass/ProbioticsAndWomensHealth), a genome-scale metabolic model of Haemophilus parainfluenzae ATCC 33392. It holds 20 reactions and 22 genes.
The model file names no subsystems; reactions are grouped by the subsystem or pathway that their identifiers have in BiGG, VMH, KEGG or MetaCyc, so a group may be only a fragment of its pathway.
Identifiers like noc:Noc_2232 are KEGG genes, often of other species, which seem to stand in for this genome's matching genes.

- S-Adenosyl-L-methionine + 2-Polyprenyl-6-methoxy-1,4-benzoquinone <-> 2-Polyprenyl-3-methyl-6-methoxy-1,4-benzoquinone + S-Adenosyl-homocysteine + H+ in the cytosol. R08774 (EC 2.1.1.201), encoded by noc:Noc_2232 or mip:AXH82_03095 or asip:AQUSIP_07490.
- 2dmmq7 + S-Adenosyl-L-methionine <-> mql7 + S-Adenosyl-homocysteine + H+ in the cytosol. S-Adenosyl-L-Methione:Demethylmenaquinone Methyltransferase (EC 2.1.1.163), encoded by noc:Noc_2232 or mip:AXH82_03095 or asip:AQUSIP_07490.
- Demethylmenaquinol + S-Adenosyl-L-methionine <-> Menaquinol + S-Adenosyl-homocysteine + H+ in the cytosol. S-adenosyl-L-methione:demethylmenaquinol methyltransferase (EC 2.1.1.163), encoded by noc:Noc_2232 or mip:AXH82_03095 or asip:AQUSIP_07490.
- 2-Octaprenyl-3-methyl-5-hydroxy-6-methoxy-1,4-benzoquinone + S-Adenosyl-L-methionine <-> Ubiquinone-8 + S-Adenosyl-homocysteine + 3 H+ in the cytosol. R05614 (EC 2.1.1.64), encoded by snn:EWH46_03545 or sphm:G432_17560.
- 2-Octaprenyl-6-hydroxyphenol + S-Adenosyl-L-methionine <-> 2-Octaprenyl-6-methoxyphenol + S-Adenosyl-homocysteine + H+ in the cytosol. S-Adenosyl-L-Methionine:3-(All-Trans-Octaprenyl)Benzene-1,2-Diol 2-O-Methyltransferase (EC 2.1.1.222), encoded by snn:EWH46_03545 or sphm:G432_17560.
- 3-Polyprenylcatechol + S-Adenosyl-L-methionine <-> 2-Polyprenyl-6-methoxyphenol + S-Adenosyl-homocysteine + H+ in the cytosol. S-Adenosyl-L-Methionine:3-Polyprenylcatechol 1-O-Methyltransferase; (EC 2.1.1.-, 2.1.1.222), encoded by snn:EWH46_03545 or sphm:G432_17560.
- 2-Polyprenyl-3-methyl-5-hydroxy-6-methoxy-1,4-benzoquinone + S-Adenosyl-L-methionine <-> S-Adenosyl-homocysteine + Q in the cytosol. R08781 (EC 2.1.1.114, 2.1.1.64), encoded by snn:EWH46_03545 or sphm:G432_17560.
- NADH + H+ + mql7 <-> NAD + Menaquinol in the cytosol. Nadh:Menaquinone Oxidoreductase (EC 1.6.5.2), encoded by dgi:Desgi_2643 or hpr:PARA_05840 or esj:SJ05684_b55300 or hpit:NCTC13334_01357 or meth:MBMB1_1731.
- 2-Octaprenyl-6-methoxy-1,4-benzoquinone + S-Adenosyl-L-methionine -> 2-Octaprenyl-3-methyl-6-methoxy-1,4-benzoquinone + S-Adenosyl-homocysteine + H+ in the cytosol. rxn03397_c (EC 2.1.1.201), encoded by noc:Noc_2232 or mip:AXH82_03095 or asip:AQUSIP_07490.
- Chorismate <-> Isochorismate in the cytosol. Menf (EC 5.4.4.2, 5.4.99.6), encoded by hpr:PARA_00910.
- 2-Oxoglutarate + H+ + Isochorismate -> CO2 + 2-Succinyl-5-enolpyruvyl-6-hydroxy-3-cyclohexene-1-carboxylate in the cytosol. Sephchc Synthase (EC 2.2.1.9), encoded by hpr:PARA_00900.
- 2-Succinyl-5-enolpyruvyl-6-hydroxy-3-cyclohexene-1-carboxylate -> Pyruvate + SHCHC in the cytosol. 5-Enolpyruvoyl-6-Hydroxy-2-Succinylcyclohex-3-Ene-1-Carboxylate Pyruvate-Lyase [(1R,6R)-6-Hydroxy-2-Succinylcyclohexa-2,4-Diene-1-Carboxylate-Forming] (EC 4.2.99.20), encoded by hpr:PARA_00880.
- SHCHC -> Succinylbenzoate + H2O in the cytosol. (1R,6R)-6-hydroxy-2-succinylcyclohexa-2,4-diene-1-carboxylate hydrolyase (2-succinylbenzoate-forming) (EC 4.2.1.113), encoded by hpr:PARA_08860.
- Succinylbenzoate + ATP + CoA -> Succinylbenzoyl-CoA + PPi + AMP + H+ in the cytosol. O-Succinylbenzoate:CoA ligase (AMP-forming) (EC 6.2.1.26), encoded by hpr:PARA_19110.
- Succinylbenzoyl-CoA + H+ <-> 1,4-Dihydroxy-2-naphthoyl-CoA + H2O in the cytosol. Naphthoate Synthase (EC 4.1.3.36), encoded by hpr:PARA_08850.
- H2O + 1,4-Dihydroxy-2-naphthoyl-CoA -> CoA + H+ + 1-4-Dihydroxy-2-naphthoate in the cytosol. 1,4-dihydroxy-2-naphthoyl-CoA hydrolase (EC 3.1.2.28), encoded by hpr:PARA_19690.
- 1-4-Dihydroxy-2-naphthoate + Phytyl diphosphate -> Demethylphylloquinone + CO2 + PPi + 2 H+ in the cytosol. rxn04673 (EC 2.5.1.-), encoded by hpr:PARA_09080.
- Demethylphylloquinone + S-Adenosyl-L-methionine -> Vitamin K1 + S-Adenosyl-homocysteine + H+ in the cytosol. rxn04674 (EC 2.1.1.163), encoded by noc:Noc_2232 or mip:AXH82_03095 or asip:AQUSIP_07490.
- 4-Hydroxybenzoyl-CoA + H2O -> 4-Hydroxybenzoate + CoA + H+ in the cytosol. 4-Hydroxybenzoyl-CoA hydrolase (EC 3.1.2.23), encoded by hja:BST95_18820 or hhb:Hhub_2436.
- 2-Oxoglutarate + L-Tyrosine <-> p-hydroxyphenylpyruvate + L-Glutamate in the cytosol. Tyrosine Transaminase (EC 2.6.1.1, 2.6.1.5, 2.6.1.57), encoded by hpr:PARA_13590 or hpr:PARA_16700.

Genes: noc:Noc_2232, mip:AXH82_03095, asip:AQUSIP_07490, hpr:PARA_08860, hpr:PARA_08850, hpr:PARA_19110, hpr:PARA_00910, hja:BST95_18820, hhb:Hhub_2436, dgi:Desgi_2643, hpr:PARA_05840, esj:SJ05684_b55300, hpit:NCTC13334_01357, meth:MBMB1_1731, hpr:PARA_00880, hpr:PARA_13590, hpr:PARA_16700, snn:EWH46_03545, sphm:G432_17560, hpr:PARA_00900, hpr:PARA_09080, hpr:PARA_19690